Gut microbiome atlas model msp_0357: Drug metabolism - other enzymes
Organism: [Clostridium] sp. CAG:169 (metagenomic species pangenome msp_0357)
11 reactions.
The model file names no subsystems; reactions are grouped by the subsystem or pathway that their identifiers have in BiGG, VMH, KEGG or MetaCyc, so a group may be only a fragment of its pathway.

1. 5'-deoxy-5-fluorocytidine aminohydrolase, EC 3.5.4.5
   NH3 + Doxifluridine → H2O + H+ + 5'-Deoxy-5-fluorocytidine  (cytosol)

2. 5,6-dihydro-5-fluorouracil amidohydrolase, EC 3.5.2.2
   H2O + 5-Fluorodihydrouracil → H+ + 2-Fluoro-3-ureidopropionic acid  (cytosol)

3. 5-fluorouridine:phosphate alpha-D-ribosyltransferase, EC 2.4.2.3
   Ribose 1-phosphate + 5-FU ⇌ Phosphate + H+ + 5-Fluorouridine  (cytosol)

4. ATP:5-fluorouridine 5'-phosphotransferase, EC 2.7.1.48
   ATP + 5-Fluorouridine ⇌ ADP + 5-Fluorouridine monophosphate  (cytosol)

5. 5-fluorouridine monophosphate:diphosphate, EC 2.4.2.10
   PRPP + 5-FU → PPi + 5-Fluorouridine monophosphate  (cytosol)

6. 6-thioinosine 5'-monophosphate:diphosphate, EC 2.4.2.8
   PRPP + Mercaptopurine ⇌ PPi + 6-Thioinosine 5'-monophosphate  (cytosol)

7. 6-thioinosine 5'-monophosphate:NAD+ oxidoreductase, EC 1.1.1.205
   H2O + NAD + 6-Thioinosine 5'-monophosphate ⇌ NADH + H+ + 6-Thioxanthine 5'-monophosphate  (cytosol)

8. 6-methylthiopurine 5'-monophosphate ribonucleotide:diphosphate, EC 2.4.2.8
   PRPP + 6-Methylmercaptopurine → PPi + 6-Methylthioinosine-5'-monophosphate  (cytosol)

9. 6-thioguanosine monophosphate:diphosphate, EC 2.4.2.8
   PRPP + Thioguanine ⇌ PPi + 6-Thioguanosine monophosphate  (cytosol)

10. 6-thioxanthine 5'-monophosphate:L-glutamine amido-ligase, EC 6.3.5.2
   PPi + AMP + L-Glutamate + H+ + 6-Thioguanosine monophosphate → H2O + ATP + L-Glutamine + 6-Thioxanthine 5'-monophosphate  (cytosol)

11. SN38 glucuronide glucuronosohydrolase, EC 3.2.1.31
   H2O + SN-38G → Glucuronate + SN-38  (cytosol)